A KEGG organism pathway
Organism: Lutzomyia longipalpis (Eukaryotes > Animals > Insects > Diptera)
Projected from a reference pathway through KEGG orthologs, so not all of it need apply to this organism.
Only part of this genome's gene assignments is listed here.

## Reaction sequence 1 (genes listed for only part of it)
Step 1: Palmitoyl-CoA => trans-Hexadec-2-enoyl-CoA. Palmitoyl-CoA + FAD <=> trans-Hexadec-2-enoyl-CoA + FADH2 (R01279, EC 1.3.3.6, 1.3.8.7, 1.3.8.9). Catalysed by acyl-CoA oxidase: 129788988, ACOX1 (129792591); acyl-CoA dehydrogenase: Mcad (129791884); very long chain acyl-CoA dehydrogenase: Acadvl (129789622).
Step 2: trans-Hexadec-2-enoyl-CoA <=> (S)-3-Hydroxyhexadecanoyl-CoA. (S)-3-Hydroxyhexadecanoyl-CoA <=> trans-Hexadec-2-enoyl-CoA + H2O (R04738, EC 4.2.1.17). Catalysed by enoyl-CoA hydratase: Echs1 (129795671); enoyl-CoA hydratase / long-chain 3-hydroxyacyl-CoA dehydrogenase: Mtpalpha (129789321).
Step 3: (S)-3-Hydroxyhexadecanoyl-CoA <=> 3-Oxopalmitoyl-CoA. (S)-3-Hydroxyhexadecanoyl-CoA + NAD+ <=> 3-Oxopalmitoyl-CoA + NADH + H+ (R04737, EC 1.1.1.211). Catalysed by enoyl-CoA hydratase / long-chain 3-hydroxyacyl-CoA dehydrogenase: Mtpalpha.
Step 4: 3-Oxopalmitoyl-CoA <=> Tetradecanoyl-CoA + Acetyl-CoA. Tetradecanoyl-CoA + Acetyl-CoA <=> CoA + 3-Oxopalmitoyl-CoA (R03991, EC 2.3.1.16). Catalysed by acetyl-CoA acyltransferase 2: yip2 (129792953); acetyl-CoA acyltransferase: Mtpbeta (129797360).
Step 5: Tetradecanoyl-CoA => trans-Tetradec-2-enoyl-CoA. Tetradecanoyl-CoA + FAD <=> trans-Tetradec-2-enoyl-CoA + FADH2 (R03990, EC 1.3.3.6, 1.3.8.7, 1.3.8.9). Catalysed by acyl-CoA oxidase: 129788988, ACOX1; acyl-CoA dehydrogenase: Mcad; very long chain acyl-CoA dehydrogenase: Acadvl.
Step 6: trans-Tetradec-2-enoyl-CoA <=> (S)-3-Hydroxytetradecanoyl-CoA. (S)-3-Hydroxytetradecanoyl-CoA <=> trans-Tetradec-2-enoyl-CoA + H2O (R04740, EC 4.2.1.17). Catalysed by enoyl-CoA hydratase: Echs1; enoyl-CoA hydratase / long-chain 3-hydroxyacyl-CoA dehydrogenase: Mtpalpha.
Step 7: (S)-3-Hydroxytetradecanoyl-CoA <=> 3-Oxotetradecanoyl-CoA. (S)-3-Hydroxytetradecanoyl-CoA + NAD+ <=> 3-Oxotetradecanoyl-CoA + NADH (R04739, EC 1.1.1.211). Catalysed by enoyl-CoA hydratase / long-chain 3-hydroxyacyl-CoA dehydrogenase: Mtpalpha.
Step 8: 3-Oxotetradecanoyl-CoA <=> Lauroyl-CoA + Acetyl-CoA. Lauroyl-CoA + Acetyl-CoA <=> CoA + 3-Oxotetradecanoyl-CoA (R03858, EC 2.3.1.16). Catalysed by acetyl-CoA acyltransferase 2: yip2; acetyl-CoA acyltransferase: Mtpbeta.
Step 9: Lauroyl-CoA => 2-trans-Dodecenoyl-CoA. Lauroyl-CoA + FAD <=> 2-trans-Dodecenoyl-CoA + FADH2 (R03857, EC 1.3.3.6, 1.3.8.7). Catalysed by acyl-CoA oxidase: 129788988, ACOX1; acyl-CoA dehydrogenase: Mcad.
Step 10: 2-trans-Dodecenoyl-CoA <=> (S)-3-Hydroxydodecanoyl-CoA. (S)-3-Hydroxydodecanoyl-CoA <=> 2-trans-Dodecenoyl-CoA + H2O (R04170, EC 4.2.1.17). Catalysed by enoyl-CoA hydratase: Echs1; enoyl-CoA hydratase / long-chain 3-hydroxyacyl-CoA dehydrogenase: Mtpalpha.
Step 11: (S)-3-Hydroxydodecanoyl-CoA <=> 3-Oxododecanoyl-CoA. (S)-3-Hydroxydodecanoyl-CoA + NAD+ <=> 3-Oxododecanoyl-CoA + NADH + H+ (R04741, EC 1.1.1.211). Catalysed by enoyl-CoA hydratase / long-chain 3-hydroxyacyl-CoA dehydrogenase: Mtpalpha.
Step 12: 3-Oxododecanoyl-CoA <=> Decanoyl-CoA + Acetyl-CoA. Decanoyl-CoA + Acetyl-CoA <=> CoA + 3-Oxododecanoyl-CoA (R04742, EC 2.3.1.16). Catalysed by acetyl-CoA acyltransferase 2: yip2; acetyl-CoA acyltransferase: Mtpbeta.
Step 13: Decanoyl-CoA => trans-Dec-2-enoyl-CoA. Decanoyl-CoA + FAD <=> trans-Dec-2-enoyl-CoA + FADH2 (R04754, EC 1.3.3.6, 1.3.8.7). Catalysed by acyl-CoA oxidase: 129788988, ACOX1; acyl-CoA dehydrogenase: Mcad.
Step 14: trans-Dec-2-enoyl-CoA <=> (S)-Hydroxydecanoyl-CoA. (S)-Hydroxydecanoyl-CoA <=> trans-Dec-2-enoyl-CoA + H2O (R04744, EC 4.2.1.17). Catalysed by enoyl-CoA hydratase: Echs1; enoyl-CoA hydratase / long-chain 3-hydroxyacyl-CoA dehydrogenase: Mtpalpha.
Step 15: (S)-Hydroxydecanoyl-CoA <=> 3-Oxodecanoyl-CoA. (S)-Hydroxydecanoyl-CoA + NAD+ <=> 3-Oxodecanoyl-CoA + NADH + H+ (R04743, EC 1.1.1.211). Catalysed by enoyl-CoA hydratase / long-chain 3-hydroxyacyl-CoA dehydrogenase: Mtpalpha.
Step 16: 3-Oxodecanoyl-CoA <=> Octanoyl-CoA + Acetyl-CoA. Octanoyl-CoA + Acetyl-CoA <=> CoA + 3-Oxodecanoyl-CoA (R03778, EC 2.3.1.16). Catalysed by acetyl-CoA acyltransferase 2: yip2; acetyl-CoA acyltransferase: Mtpbeta.
Step 17: Octanoyl-CoA => trans-Oct-2-enoyl-CoA. Octanoyl-CoA + FAD <=> trans-Oct-2-enoyl-CoA + FADH2 (R03777, EC 1.3.3.6, 1.3.8.7). Catalysed by acyl-CoA oxidase: 129788988, ACOX1; acyl-CoA dehydrogenase: Mcad.
Step 18: trans-Oct-2-enoyl-CoA <=> (S)-3-Hydroxyoctanoyl-CoA. (S)-3-Hydroxyoctanoyl-CoA <=> trans-Oct-2-enoyl-CoA + H2O (R04746, EC 4.2.1.17). Catalysed by enoyl-CoA hydratase: Echs1; enoyl-CoA hydratase / long-chain 3-hydroxyacyl-CoA dehydrogenase: Mtpalpha.
Step 19: (S)-3-Hydroxyoctanoyl-CoA <=> 3-Oxooctanoyl-CoA. (S)-3-Hydroxyoctanoyl-CoA + NAD+ <=> 3-Oxooctanoyl-CoA + NADH + H+ (R04745, EC 1.1.1.211). Catalysed by enoyl-CoA hydratase / long-chain 3-hydroxyacyl-CoA dehydrogenase: Mtpalpha.
Step 20: 3-Oxooctanoyl-CoA <=> Hexanoyl-CoA + Acetyl-CoA. Hexanoyl-CoA + Acetyl-CoA <=> CoA + 3-Oxooctanoyl-CoA (R04747, EC 2.3.1.16). Catalysed by acetyl-CoA acyltransferase 2: yip2; acetyl-CoA acyltransferase: Mtpbeta.
Step 21: Hexanoyl-CoA => trans-Hex-2-enoyl-CoA. Hexanoyl-CoA + FAD <=> trans-Hex-2-enoyl-CoA + FADH2 (R04751, EC 1.3.3.6, 1.3.8.5, 1.3.8.7). Catalysed by acyl-CoA oxidase: 129788988, ACOX1; acyl-CoA dehydrogenase: Mcad; short-chain 2-methylacyl-CoA dehydrogenase: 129793314.
Step 22: trans-Hex-2-enoyl-CoA <=> (S)-Hydroxyhexanoyl-CoA. (S)-Hydroxyhexanoyl-CoA <=> trans-Hex-2-enoyl-CoA + H2O (R04749, EC 4.2.1.17). Catalysed by enoyl-CoA hydratase: Echs1; enoyl-CoA hydratase / long-chain 3-hydroxyacyl-CoA dehydrogenase: Mtpalpha.
Step 23: (S)-Hydroxyhexanoyl-CoA <=> 3-Oxohexanoyl-CoA. (S)-Hydroxyhexanoyl-CoA + NAD+ <=> 3-Oxohexanoyl-CoA + NADH + H+ (R04748, EC 1.1.1.211). Catalysed by enoyl-CoA hydratase / long-chain 3-hydroxyacyl-CoA dehydrogenase: Mtpalpha.
Step 24: 3-Oxohexanoyl-CoA <=> Butanoyl-CoA + Acetyl-CoA. Acetyl-CoA + Butanoyl-CoA <=> CoA + 3-Oxohexanoyl-CoA (R01177, EC 2.3.1.16). Catalysed by acetyl-CoA acyltransferase 2: yip2; acetyl-CoA acyltransferase: Mtpbeta.
Step 25: Butanoyl-CoA <=> Crotonoyl-CoA. Butanoyl-CoA + FAD <=> FADH2 + Crotonoyl-CoA (R01175, EC 1.3.3.6, 1.3.8.7). Catalysed by acyl-CoA oxidase: 129788988, ACOX1; acyl-CoA dehydrogenase: Mcad; short-chain 2-methylacyl-CoA dehydrogenase: 129793314.
Step 26: Crotonoyl-CoA <=> (S)-3-Hydroxybutanoyl-CoA. (S)-3-Hydroxybutanoyl-CoA <=> Crotonoyl-CoA + H2O (R03026, EC 4.2.1.17). Catalysed by enoyl-CoA hydratase: Echs1; enoyl-CoA hydratase / long-chain 3-hydroxyacyl-CoA dehydrogenase: Mtpalpha.
Step 27: (S)-3-Hydroxybutanoyl-CoA <=> Acetoacetyl-CoA. Reaction R01975.
Step 28: Acetoacetyl-CoA <=> Acetyl-CoA. 2 Acetyl-CoA <=> CoA + Acetoacetyl-CoA (R00238, EC 2.3.1.16). Catalysed by acetyl-CoA acyltransferase 2: yip2; acetyl-CoA acyltransferase: Mtpbeta.

## Reaction sequence 2 (genes listed for only part of it)
Step 1: Acetyl-[acyl-carrier protein] + Malonyl-[acyl-carrier protein] => Acetoacetyl-[acp]. Acetyl-[acyl-carrier protein] + Malonyl-[acyl-carrier protein] <=> Acetoacetyl-[acp] + CO2 + Acyl-carrier protein (R04355, EC 2.3.1.179). Catalysed by 3-oxoacyl-[acyl-carrier-protein] synthase II: 129789389.
Step 2: Acetoacetyl-[acp] => (3R)-3-Hydroxybutanoyl-[acyl-carrier protein]. Reaction R04533.
Step 3: (3R)-3-Hydroxybutanoyl-[acyl-carrier protein] => But-2-enoyl-[acyl-carrier protein]. (3R)-3-Hydroxybutanoyl-[acyl-carrier protein] <=> But-2-enoyl-[acyl-carrier protein] + H2O (R04428, EC 4.2.1.-). Catalysed by 3-hydroxyacyl-thioester dehydratase, animal type: 129786936.
Step 4: But-2-enoyl-[acyl-carrier protein] => Butyryl-[acp]. Reaction R04429 or R04430.
Step 5: Butyryl-[acp] + Malonyl-[acyl-carrier protein] => 3-Oxohexanoyl-[acp]. Butyryl-[acp] + Malonyl-[acyl-carrier protein] <=> 3-Oxohexanoyl-[acp] + CO2 + Acyl-carrier protein (R04952, EC 2.3.1.179). Catalysed by 3-oxoacyl-[acyl-carrier-protein] synthase II: 129789389.
Step 6: 3-Oxohexanoyl-[acp] => (3R)-3-Hydroxyhexanoyl-[acyl-carrier protein]. Reaction R04953.
Step 7: (3R)-3-Hydroxyhexanoyl-[acyl-carrier protein] => trans-Hex-2-enoyl-[acp]. (3R)-3-Hydroxyhexanoyl-[acyl-carrier protein] <=> trans-Hex-2-enoyl-[acp] + H2O (R04954, EC 4.2.1.-). Catalysed by 3-hydroxyacyl-thioester dehydratase, animal type: 129786936.
Step 8: trans-Hex-2-enoyl-[acp] => Hexanoyl-[acp]. Reaction R04955 or R04956.
Step 9: Hexanoyl-[acp] + Malonyl-[acyl-carrier protein] => 3-Oxooctanoyl-[acp]. Hexanoyl-[acp] + Malonyl-[acyl-carrier protein] <=> 3-Oxooctanoyl-[acp] + CO2 + Acyl-carrier protein (R04957, EC 2.3.1.179). Catalysed by 3-oxoacyl-[acyl-carrier-protein] synthase II: 129789389.
Step 10: 3-Oxooctanoyl-[acp] => (3R)-3-Hydroxyoctanoyl-[acyl-carrier protein]. Reaction R04536.
Step 11: (3R)-3-Hydroxyoctanoyl-[acyl-carrier protein] => trans-Oct-2-enoyl-[acp]. (3R)-3-Hydroxyoctanoyl-[acyl-carrier protein] <=> trans-Oct-2-enoyl-[acp] + H2O (R04537, EC 4.2.1.-). Catalysed by 3-hydroxyacyl-thioester dehydratase, animal type: 129786936.
Step 12: trans-Oct-2-enoyl-[acp] => Octanoyl-[acp]. Reaction R04958 or R04959.
Step 13: Octanoyl-[acp] + Malonyl-[acyl-carrier protein] => 3-Oxodecanoyl-[acp]. Octanoyl-[acp] + Malonyl-[acyl-carrier protein] <=> 3-Oxodecanoyl-[acp] + CO2 + Acyl-carrier protein (R04960, EC 2.3.1.179). Catalysed by 3-oxoacyl-[acyl-carrier-protein] synthase II: 129789389.
Step 14: 3-Oxodecanoyl-[acp] => (3R)-3-Hydroxydecanoyl-[acyl-carrier protein]. Reaction R04534.
Step 15: (3R)-3-Hydroxydecanoyl-[acyl-carrier protein] => trans-Dec-2-enoyl-[acp]. (3R)-3-Hydroxydecanoyl-[acyl-carrier protein] <=> trans-Dec-2-enoyl-[acp] + H2O (R04535, EC 4.2.1.-). Catalysed by 3-hydroxyacyl-thioester dehydratase, animal type: 129786936.
Step 16: trans-Dec-2-enoyl-[acp] => Decanoyl-[acp]. Reaction R04961 or R04962.
Step 17: Decanoyl-[acp] + Malonyl-[acyl-carrier protein] => 3-Oxododecanoyl-[acp]. Decanoyl-[acp] + Malonyl-[acyl-carrier protein] <=> 3-Oxododecanoyl-[acp] + CO2 + Acyl-carrier protein (R04963, EC 2.3.1.179). Catalysed by 3-oxoacyl-[acyl-carrier-protein] synthase II: 129789389.
Step 18: 3-Oxododecanoyl-[acp] => (3R)-3-Hydroxydodecanoyl-[acyl-carrier protein]. Reaction R04964.
Step 19: (3R)-3-Hydroxydodecanoyl-[acyl-carrier protein] => trans-Dodec-2-enoyl-[acp]. (3R)-3-Hydroxydodecanoyl-[acyl-carrier protein] <=> trans-Dodec-2-enoyl-[acp] + H2O (R04965, EC 4.2.1.-). Catalysed by 3-hydroxyacyl-thioester dehydratase, animal type: 129786936.
Step 20: trans-Dodec-2-enoyl-[acp] => Dodecanoyl-[acyl-carrier protein]. Reaction R04724 or R04725.
Step 21: Dodecanoyl-[acyl-carrier protein] + Malonyl-[acyl-carrier protein] => 3-Oxotetradecanoyl-[acp]. Dodecanoyl-[acyl-carrier protein] + Malonyl-[acyl-carrier protein] <=> 3-Oxotetradecanoyl-[acp] + CO2 + Acyl-carrier protein (R04726, EC 2.3.1.179). Catalysed by 3-oxoacyl-[acyl-carrier-protein] synthase II: 129789389.
Step 22: 3-Oxotetradecanoyl-[acp] => (3R)-3-Hydroxytetradecanoyl-[acyl-carrier protein]. Reaction R04566.
Step 23: (3R)-3-Hydroxytetradecanoyl-[acyl-carrier protein] => trans-Tetradec-2-enoyl-[acp]. (3R)-3-Hydroxytetradecanoyl-[acyl-carrier protein] <=> trans-Tetradec-2-enoyl-[acp] + H2O (R04568, EC 4.2.1.-). Catalysed by 3-hydroxyacyl-thioester dehydratase, animal type: 129786936.
Step 24: trans-Tetradec-2-enoyl-[acp] => Tetradecanoyl-[acp]. Reaction R04966 or R04967.
Step 25: Tetradecanoyl-[acp] + Malonyl-[acyl-carrier protein] => 3-Oxohexadecanoyl-[acp]. Tetradecanoyl-[acp] + Malonyl-[acyl-carrier protein] <=> 3-Oxohexadecanoyl-[acp] + CO2 + Acyl-carrier protein (R04968, EC 2.3.1.179). Catalysed by 3-oxoacyl-[acyl-carrier-protein] synthase II: 129789389.
Step 26: 3-Oxohexadecanoyl-[acp] => (3R)-3-Hydroxypalmitoyl-[acyl-carrier protein]. Reaction R04543.
Step 27: (3R)-3-Hydroxypalmitoyl-[acyl-carrier protein] => trans-Hexadec-2-enoyl-[acp]. (3R)-3-Hydroxypalmitoyl-[acyl-carrier protein] <=> trans-Hexadec-2-enoyl-[acp] + H2O (R04544, EC 4.2.1.-). Catalysed by 3-hydroxyacyl-thioester dehydratase, animal type: 129786936.
Step 28: trans-Hexadec-2-enoyl-[acp] => Hexadecanoyl-[acp]. Reaction R04969 or R04970.

## Reaction sequence 3
Step 1: (6Z,9Z,12Z,15Z,18Z,21Z)-Tetracosahexaenoyl-CoA => (2E,6Z,9Z,12Z,15Z,18Z,21Z)-Tetracosaheptaenoyl-CoA. (6Z,9Z,12Z,15Z,18Z,21Z)-Tetracosahexaenoyl-CoA + Oxygen <=> (2E,6Z,9Z,12Z,15Z,18Z,21Z)-Tetracosaheptaenoyl-CoA + Hydrogen peroxide (R07934, EC 1.3.3.6). Catalysed by acyl-CoA oxidase: 129788988, ACOX1.
Step 2: (2E,6Z,9Z,12Z,15Z,18Z,21Z)-Tetracosaheptaenoyl-CoA => (3R,6Z,9Z,12Z,15Z,18Z,21Z)-3-Hydroxytetracosahexaenoyl-CoA. (3R,6Z,9Z,12Z,15Z,18Z,21Z)-3-Hydroxytetracosahexaenoyl-CoA <=> (2E,6Z,9Z,12Z,15Z,18Z,21Z)-Tetracosaheptaenoyl-CoA + H2O (R07935, EC 4.2.1.119). Catalysed by (3R)-3-hydroxyacyl-CoA dehydrogenase / 3a,7a,12a-trihydroxy-5b-cholest-24-enoyl-CoA hydratase / enoyl-CoA hydratase 2: 129787534.
Step 3: (3R,6Z,9Z,12Z,15Z,18Z,21Z)-3-Hydroxytetracosahexaenoyl-CoA => (6Z,9Z,12Z,15Z,18Z,21Z)-3-Oxotetracosahexaenoyl-CoA. (3R,6Z,9Z,12Z,15Z,18Z,21Z)-3-Hydroxytetracosahexaenoyl-CoA + NAD+ <=> (6Z,9Z,12Z,15Z,18Z,21Z)-3-Oxotetracosahexaenoyl-CoA + NADH + H+ (R07936, EC 1.1.1.-). Catalysed by (3R)-3-hydroxyacyl-CoA dehydrogenase / 3a,7a,12a-trihydroxy-5b-cholest-24-enoyl-CoA hydratase / enoyl-CoA hydratase 2: 129787534.
Step 4: (6Z,9Z,12Z,15Z,18Z,21Z)-3-Oxotetracosahexaenoyl-CoA => (4Z,7Z,10Z,13Z,16Z,19Z)-Docosahexaenoyl-CoA. (4Z,7Z,10Z,13Z,16Z,19Z)-Docosahexaenoyl-CoA + Acetyl-CoA <=> CoA + (6Z,9Z,12Z,15Z,18Z,21Z)-3-Oxotetracosahexaenoyl-CoA (R07937, EC 2.3.1.176). Catalysed by sterol carrier protein 2: ScpX (129790545).
Step 5: New starting compound: (6Z,9Z,12Z,15Z,18Z)-Tetracosapentaenoyl-CoA => (2E,6Z,9Z,12Z,15Z,18Z)-Tetracosahexaenoyl-CoA. (6Z,9Z,12Z,15Z,18Z)-Tetracosapentaenoyl-CoA + Oxygen <=> (2E,6Z,9Z,12Z,15Z,18Z)-Tetracosahexaenoyl-CoA + Hydrogen peroxide (R07950, EC 1.3.3.6). Catalysed by acyl-CoA oxidase: 129788988, ACOX1.
Step 6: (2E,6Z,9Z,12Z,15Z,18Z)-Tetracosahexaenoyl-CoA => (3R,6Z,9Z,12Z,15Z,18Z)-3-Hydroxytetracosapentaenoyl-CoA. (3R,6Z,9Z,12Z,15Z,18Z)-3-Hydroxytetracosapentaenoyl-CoA <=> (2E,6Z,9Z,12Z,15Z,18Z)-Tetracosahexaenoyl-CoA + H2O (R07951, EC 4.2.1.119). Catalysed by (3R)-3-hydroxyacyl-CoA dehydrogenase / 3a,7a,12a-trihydroxy-5b-cholest-24-enoyl-CoA hydratase / enoyl-CoA hydratase 2: 129787534.
Step 7: (3R,6Z,9Z,12Z,15Z,18Z)-3-Hydroxytetracosapentaenoyl-CoA => (6Z,9Z,12Z,15Z,18Z)-3-Oxotetracosapentaenoyl-CoA. (3R,6Z,9Z,12Z,15Z,18Z)-3-Hydroxytetracosapentaenoyl-CoA + NAD+ <=> (6Z,9Z,12Z,15Z,18Z)-3-Oxotetracosapentaenoyl-CoA + NADH + H+ (R07952, EC 1.1.1.-). Catalysed by (3R)-3-hydroxyacyl-CoA dehydrogenase / 3a,7a,12a-trihydroxy-5b-cholest-24-enoyl-CoA hydratase / enoyl-CoA hydratase 2: 129787534.
Step 8: (6Z,9Z,12Z,15Z,18Z)-3-Oxotetracosapentaenoyl-CoA => (4Z,7Z,10Z,13Z,16Z)-Docosapentaenoyl-CoA. (4Z,7Z,10Z,13Z,16Z)-Docosapentaenoyl-CoA + Acetyl-CoA <=> CoA + (6Z,9Z,12Z,15Z,18Z)-3-Oxotetracosapentaenoyl-CoA (R07953, EC 2.3.1.176). Catalysed by sterol carrier protein 2: ScpX.

## Reaction sequence 4 (genes listed for only part of it)
Step 1: Acetyl-CoA => Malonyl-CoA. ATP + Acetyl-CoA + HCO3- <=> ADP + Orthophosphate + Malonyl-CoA (R00742, EC 6.4.1.2). Catalysed by acetyl-CoA carboxylase / biotin carboxylase 1: ACC (129787497).
Step 2: Malonyl-CoA => Malonyl-[acyl-carrier protein]. Malonyl-CoA + Acyl-carrier protein <=> CoA + Malonyl-[acyl-carrier protein] (R01626, EC 2.3.1.39). Catalysed by [acyl-carrier-protein] S-malonyltransferase: beg (129793206).
Step 3: From the substrate of step 1: Acetyl-CoA => Acetyl-[acyl-carrier protein]. Reaction R01624.
Step 4: Acetyl-[acyl-carrier protein] + Malonyl-[acyl-carrier protein] => Acetoacetyl-[acp]. Reaction R04355 (129789389), as in step 1 of reaction sequence 2.

## Further reactions
* Hexadecanoic acid => Palmitoyl-CoA. ATP + Hexadecanoic acid + CoA <=> AMP + Palmitoyl-CoA + Diphosphate (R01280, EC 6.2.1.3). Catalysed by long-chain-fatty-acid---CoA ligase: Acsl (129796390); long-chain-fatty-acid---CoA ligase: bgm (129789865).
* Hexadecanoyl-[acp] => 3-Oxostearoyl-[acp]. Hexadecanoyl-[acp] + Malonyl-[acyl-carrier protein] <=> 3-Oxostearoyl-[acp] + Acyl-carrier protein + CO2 (R07762, EC 2.3.1.179, 2.3.1.199). Catalysed by 3-oxoacyl-[acyl-carrier-protein] synthase II: 129789389; elongation of very long chain fatty acids protein 6: Baldspot (129792811).
* Palmitoyl-CoA => 3-Oxostearoyl-CoA. Malonyl-CoA + Palmitoyl-CoA <=> 3-Oxostearoyl-CoA + CoA + CO2 (R07758, EC 2.3.1.199). Catalysed by elongation of very long chain fatty acids protein 6: Baldspot.
* 3-Oxostearoyl-CoA => 3-Hydroxyoctadecanoyl-CoA. 3-Oxostearoyl-CoA + NADPH + H+ <=> 3-Hydroxyoctadecanoyl-CoA + NADP+ (R07759, EC 1.1.1.330). Catalysed by 17beta-estradiol 17-dehydrogenase / very-long-chain 3-oxoacyl-CoA reductase: spidey (129790728).
* 3-Hydroxyoctadecanoyl-CoA => (2E)-Octadecenoyl-CoA. 3-Hydroxyoctadecanoyl-CoA <=> (2E)-Octadecenoyl-CoA + H2O (R07760, EC 4.2.1.134). Catalysed by very-long-chain (3R)-3-hydroxyacyl-CoA dehydratase: Hacd2 (129793786).
* (2E)-Octadecenoyl-CoA => Stearoyl-CoA. (2E)-Octadecenoyl-CoA + NADPH + H+ <=> Stearoyl-CoA + NADP+ (R07761, EC 1.3.1.93). Catalysed by very-long-chain enoyl-CoA reductase: Sc2 (129795978).
* L-Palmitoylcarnitine => Palmitoyl-CoA. Palmitoyl-CoA + L-Carnitine <=> CoA + L-Palmitoylcarnitine (R01923, EC 2.3.1.21). Catalysed by carnitine O-palmitoyltransferase 1, liver isoform: whd (129797470); carnitine O-palmitoyltransferase 2: CPT2 (129793724).

## Other genes on the map
* 129795711: elongation of very long chain fatty acids protein 2 [K10205; EC 2.3.1.199]
* 129797304: elongation of very long chain fatty acids protein 1-like isoform X1 [K10250; EC 2.3.1.199]
* 129794334: 17beta-estradiol 17-dehydrogenase / 3alpha(17beta)-hydroxysteroid dehydrogenase (NAD+) / 3-oxoacyl-[acyl-carrier protein] reductase alpha subunit [K13370; EC 1.1.1.62, 1.1.1.239]

Name of this pathway: Fatty acid metabolism - Lutzomyia longipalpis
KEGG pathway lll01212
Class: Pathway map

## Modules complete in this genome
* beta-Oxidation, acyl-CoA synthesis (M00086)
* Fatty acid elongation in endoplasmic reticulum (M00415)
* Fatty acid biosynthesis, elongation (M00083)
* Fatty acid elongation in mitochondria (M00085)
* beta-Oxidation (M00087)
* beta-Oxidation, peroxisome, VLCFA (M00861)
